Transport in Pseudoflavonifractor sp. Marseille-P3106
Subsystem of 1871015.0 (lanl/friendlyNets), a genome-scale metabolic model of Pseudoflavonifractor sp. Marseille-P3106. It holds 115 reactions and 90 genes.
The model file names no subsystems; reactions are grouped by the subsystem or pathway that their identifiers have in BiGG, VMH, KEGG or MetaCyc, so a group may be only a fragment of its pathway.

- H+ [extracellular space] + Fumarate [extracellular space] ⇌ Fumarate [cytosol] + H+ [cytosol]. Transport of dicarboxylates, extracellular (EC 2.A.56.-.-), encoded by MBU5435135.1.
- Galactose [extracellular space] + H2O [cytosol] + ATP [cytosol] → Galactose [cytosol] + ADP [cytosol] + Phosphate [cytosol] + H+ [cytosol]. D-galactose transport via ABC system, encoded by MBU5436307.1 or MBU5436305.1 or MBU5436306.1.
- Succinate [extracellular space] + H+ [extracellular space] ⇌ Succinate [cytosol] + H+ [cytosol]. Transport of succinate, extracellular (EC 2.A.56.-.-), encoded by MBU5435135.1.
- L-methionine R-oxide [extracellular space] + H2O [cytosol] + ATP [cytosol] → L-methionine R-oxide [cytosol] + ADP [cytosol] + Phosphate [cytosol] + H+ [cytosol]. L-methionine R-oxide transport via ABC system, encoded by MBU5435807.1 and MBU5435808.1.
- Pb [cytosol] + H2O [cytosol] + ATP [cytosol] → Pb [extracellular space] + ADP [cytosol] + Phosphate [cytosol] + H+ [cytosol]. Lead (Pb+2) ABC transporter, encoded by MBU5435793.1 or MBU5434436.1 or MBU5434285.1.
- L-alanylglycine [extracellular space] + H2O [cytosol] + ATP [cytosol] → L-alanylglycine [cytosol] + ADP [cytosol] + Phosphate [cytosol] + H+ [cytosol]. oligopeptide-transporting ATPase (EC 3.6.3.23, 3.A.1.5.-), encoded by MBU5434149.1 or MBU5435330.1 or MBU5435174.1.
- ala-L-Thr-L [extracellular space] + H2O [cytosol] + ATP [cytosol] → ala-L-Thr-L [cytosol] + ADP [cytosol] + Phosphate [cytosol] + H+ [cytosol]. Dipeptide transport via ABC system (ala-thr) (EC 3.A.1.5.-), encoded by MBU5434149.1 or MBU5435330.1 or MBU5435174.1.
- PPi [cytosol] + H+ [cytosol] → PPi [extracellular space] + H+ [extracellular space]. phosphate ABC transporter permease protein, encoded by MBU5434651.1.
- ala-L-glu-L [extracellular space] + H2O [cytosol] + ATP [cytosol] → ala-L-glu-L [cytosol] + ADP [cytosol] + Phosphate [cytosol] + H+ [cytosol]. Dipeptide transport via ABC system (ala-glu) (EC 3.A.1.5.-), encoded by MBU5434149.1 or MBU5435330.1 or MBU5435174.1.
- Phosphoenolpyruvate [cytosol] + Salicin [extracellular space] ⇌ Salicin-6P [cytosol] + Pyruvate [cytosol]. salicin transport via PEP:Pyr PTS, encoded by MBU5435198.1 or MBU5435079.1.
- GLUM [extracellular space] + Phosphoenolpyruvate [cytosol] ⇌ D-Glucosamine phosphate [cytosol] + Pyruvate [cytosol]. D-glucosamine transport via PEP:Pyr PTS, encoded by MBU5435198.1 or MBU5435079.1.
- D-Fructose [extracellular space] + Phosphoenolpyruvate [cytosol] ⇌ D-fructose-1-phosphate [cytosol] + Pyruvate [cytosol]. D-fructose transport via PEP:Pyr PTS, encoded by MBU5435196.1 or MBU5435196.1 or MBU5435196.1 or MBU5435198.1 or MBU5435079.1.
- D-Mannitol [extracellular space] + Phosphoenolpyruvate [cytosol] ⇌ D-mannitol-1-phosphate [cytosol] + Pyruvate [cytosol]. mannitol transport via PEP:Pyr PTS, encoded by MBU5435198.1 or MBU5435079.1.
- Maltose [extracellular space] + Phosphoenolpyruvate [cytosol] ⇌ maltose-6-phosphate [cytosol] + Pyruvate [cytosol]. maltose transport via PEP:Pyr PTS, encoded by MBU5435198.1 or MBU5435079.1.
- Sucrose [extracellular space] + Phosphoenolpyruvate [cytosol] ⇌ 6-Phosphosucrose [cytosol] + Pyruvate [cytosol]. sucrose transport via PEP:Pyr PTS, encoded by MBU5435198.1 or MBU5435079.1.
- Dulcose [extracellular space] + Phosphoenolpyruvate [cytosol] ⇌ Galactitol 1-phosphate [cytosol] + Pyruvate [cytosol]. Galactitol transport via PEP:Pyr PTS, encoded by MBU5435198.1 or MBU5435079.1.
- N-Acetyl-D-glucosamine [extracellular space] + Phosphoenolpyruvate [cytosol] ⇌ N-Acetyl-D-glucosamine 6-phosphate [cytosol] + Pyruvate [cytosol]. N-Acetyl-D-glucosamine transport via PEP:Pyr PTS, encoded by MBU5435198.1 or MBU5435079.1.
- Ursin [extracellular space] + Phosphoenolpyruvate [cytosol] ⇌ Arbutin-6P [cytosol] + Pyruvate [cytosol]. arbutin transport via PEP:Pyr PTS, encoded by MBU5435198.1 or MBU5435079.1.
- Sorbitol [extracellular space] + Phosphoenolpyruvate [cytosol] ⇌ Sorbitol 6-phosphate [cytosol] + Pyruvate [cytosol]. D-sorbitol transport via PEP:Pyr PTS (periplasm), encoded by MBU5435198.1 or MBU5435079.1.
- D-Mannose [extracellular space] + Phosphoenolpyruvate [cytosol] ⇌ D-mannose-6-phosphate [cytosol] + Pyruvate [cytosol]. D-mannose transport via PEP:Pyr PTS, encoded by MBU5435077.1 or MBU5435198.1 or MBU5435079.1 or MBU5435078.1.
- D-Glucose [extracellular space] + Phosphoenolpyruvate [cytosol] ⇌ D-glucose-6-phosphate [cytosol] + Pyruvate [cytosol]. D-glucose transport via PEP:Pyr PTS, encoded by MBU5435198.1 or MBU5435079.1 or MBU5435072.1.
- TRHL [extracellular space] + Phosphoenolpyruvate [cytosol] ⇌ Trehalose 6-phosphate [cytosol] + Pyruvate [cytosol]. trehalose transport via PEP:Pyr PTS, encoded by MBU5435198.1 or MBU5435079.1.
- L-Proline [extracellular space] + Na+ [extracellular space] ⇌ L-Proline [cytosol] + Na+ [cytosol]. Na+/Proline-L symporter, encoded by MBU5436128.1.
- Cd2+ [cytosol] + H2O [cytosol] + ATP [cytosol] → Cd2+ [extracellular space] + ADP [cytosol] + Phosphate [cytosol] + H+ [cytosol]. Cadmium-translocating P-type ATPase (EC 3.6.3.3, 3.6.3.46, 3.A.3.-.-), encoded by MBU5435793.1 or MBU5434436.1 or MBU5434285.1.
- Cbl [extracellular space] + H2O [cytosol] + ATP [cytosol] → Cbl [cytosol] + ADP [cytosol] + Phosphate [cytosol] + H+ [cytosol]. Cob(1)alamin transport via ABC system (periplasm) (EC 3.6.3.33), encoded by MBU5434975.1 or MBU5434976.1 or MBU5434974.1.
- Glycerol-3-phosphate [extracellular space] + H2O [cytosol] + ATP [cytosol] → ADP [cytosol] + Phosphate [cytosol] + H+ [cytosol] + Glycerol-3-phosphate [cytosol]. ATP phosphohydrolase (glycerol-3-phosphate-importing) (EC 3.6.3.20, 7.6.2.j), encoded by MBU5435595.1.
- L-Glutamate [extracellular space] + Na+ [extracellular space] ⇌ L-Glutamate [cytosol] + Na+ [cytosol]. Na+/glutamate symport, encoded by MBU5434998.1 or MBU5435698.1.
- L-Glutamate [extracellular space] + H+ [extracellular space] ⇌ L-Glutamate [cytosol] + H+ [cytosol]. GLUt2, encoded by MBU5434998.1 or MBU5435698.1.
- L-Leucine [extracellular space] + H2O [cytosol] + ATP [cytosol] → L-Leucine [cytosol] + ADP [cytosol] + Phosphate [cytosol] + H+ [cytosol]. nonpolar-amino-acid-transporting ATPase (EC 3.6.3.22), encoded by MBU5435322.1 or MBU5435251.1 or MBU5435323.1 or MBU5435319.1 or MBU5435254.1 or MBU5435321.1 or MBU5435252.1 or MBU5435320.1 or MBU5435253.1 or MBU5435250.1.
- H+ [extracellular space] + L-Leucine [extracellular space] ⇌ H+ [cytosol] + L-Leucine [cytosol]. Branched chain amino acid:H+ symporter (Leucine), encoded by MBU5435363.1 or MBU5435364.1.
- chromate [cytosol] + H+ [extracellular space] ⇌ chromate [extracellular space] + H+ [cytosol]. chromate transport out via proton antiport (EC 2.A.51.-.-), encoded by MBU5436346.1 or MBU5435834.1 or MBU5436345.1.
- Cys-Gly [extracellular space] + H2O [cytosol] + ATP [cytosol] → Cys-Gly [cytosol] + ADP [cytosol] + Phosphate [cytosol] + H+ [cytosol]. oligopeptide-transporting ATPase (EC 3.6.3.23, 3.A.1.5.-), encoded by MBU5434149.1 or MBU5435330.1 or MBU5436160.1 or MBU5435174.1 or MBU5434151.1 or MBU5436161.1 or MBU5435176.1.
- GLCN [extracellular space] + H+ [extracellular space] ⇌ H+ [cytosol] + GLCN [cytosol]. D-gluconate transport via proton symport, reversible, encoded by MBU5434013.1.
- Ni2+ [extracellular space] + H2O [cytosol] + ATP [cytosol] → Ni2+ [cytosol] + ADP [cytosol] + Phosphate [cytosol] + H+ [cytosol]. nickel transport via ABC system (EC 3.6.3.24, 7.2.2.i), encoded by MBU5435175.1.
- K+ [extracellular space] + H+ [extracellular space] ⇌ K+ [cytosol] + H+ [cytosol]. potassium irreversible transport via proton symporter (EC 2.A.37.-.-), encoded by MBU5434463.1 or MBU5434464.1.
- Gly-Met [extracellular space] + H2O [cytosol] + ATP [cytosol] → Gly-Met [cytosol] + ADP [cytosol] + Phosphate [cytosol] + H+ [cytosol]. oligopeptide-transporting ATPase (EC 3.6.3.23, 3.A.1.5.-), encoded by MBU5434149.1 or MBU5435330.1 or MBU5435174.1.
- Phosphate [extracellular space] + H2O [cytosol] + ATP [cytosol] → ADP [cytosol] + 2 Phosphate [cytosol] + H+ [cytosol]. phosphate-transporting ATPase (EC 3.6.3.27, 3.A.1.7.-, 7.3.2.1), encoded by MBU5434095.1 or MBU5435871.1 or MBU5435495.1 or MBU5434096.1 or MBU5435870.1 or MBU5435869.1 or MBU5434097.1 or MBU5434098.1 or MBU5435868.1.
- L-Methionine [extracellular space] + H2O [cytosol] + ATP [cytosol] → L-Methionine [cytosol] + ADP [cytosol] + Phosphate [cytosol] + H+ [cytosol]. nonpolar-amino-acid-transporting ATPase (EC 3.6.3.22), encoded by (MBU5435807.1 and MBU5435808.1) or MBU5435806.1.
- Zn2+ [extracellular space] + H2O [cytosol] + ATP [cytosol] → Zn2+ [cytosol] + ADP [cytosol] + Phosphate [cytosol] + H+ [cytosol]. zinc transport via ABC system (EC 3.A.1.15.-, 7.2.2.s), encoded by MBU5434572.1.
- ala-L-asp-L [extracellular space] + H2O [cytosol] + ATP [cytosol] → ala-L-asp-L [cytosol] + ADP [cytosol] + Phosphate [cytosol] + H+ [cytosol]. oligopeptide-transporting ATPase (EC 3.6.3.23, 3.A.1.5.-), encoded by MBU5434149.1 or MBU5435330.1 or MBU5435174.1.
- L-Isoleucine [extracellular space] + H+ [extracellular space] ⇌ H+ [cytosol] + L-Isoleucine [cytosol]. Branched chain amino acid:H+ symporter (Isoleucine), encoded by MBU5435363.1 or MBU5435364.1.
- Taurine [extracellular space] + H2O [cytosol] + ATP [cytosol] → Taurine [cytosol] + ADP [cytosol] + Phosphate [cytosol] + H+ [cytosol]. ATP phosphohydrolase (taurine-importing) (EC 3.6.3.36, 3.A.1.17.-), encoded by MBU5435827.1.
- Gly-Phe [extracellular space] + H2O [cytosol] + ATP [cytosol] → ADP [cytosol] + Phosphate [cytosol] + H+ [cytosol] + Gly-Phe [cytosol]. Gly-Phe ABC transporters (EC 3.A.1.5.-), encoded by MBU5434149.1 or MBU5435330.1 or MBU5435174.1.
- Spermidine [extracellular space] + H2O [cytosol] + ATP [cytosol] → Spermidine [cytosol] + ADP [cytosol] + Phosphate [cytosol] + H+ [cytosol]. spermidine transport via ABC system (EC 3.6.3.31), encoded by MBU5434620.1 or MBU5434617.1 or MBU5434619.1 or MBU5434330.1 or MBU5434618.1.
- D-Methionine [extracellular space] + H2O [cytosol] + ATP [cytosol] → D-Methionine [cytosol] + ADP [cytosol] + Phosphate [cytosol] + H+ [cytosol]. D-methionine transport via ABC system (EC 7.4.2.j), encoded by MBU5435807.1 and MBU5435808.1.
- L-Aspartate [extracellular space] + H+ [extracellular space] ⇌ L-Aspartate [cytosol] + H+ [cytosol]. Aspartate-H+ symport, encoded by MBU5434998.1 or MBU5435698.1.
- Gly-Cys [extracellular space] + H2O [cytosol] + ATP [cytosol] → ADP [cytosol] + Phosphate [cytosol] + H+ [cytosol] + Gly-Cys [cytosol]. Gly-Cys ABC transporters (EC 3.A.1.5.-), encoded by MBU5434149.1 or MBU5435330.1 or MBU5435174.1 or MBU5436048.1 or MBU5436047.1 or MBU5435178.1 or MBU5436164.1.
- Putrescine [extracellular space] + H2O [cytosol] + ATP [cytosol] → Putrescine [cytosol] + ADP [cytosol] + Phosphate [cytosol] + H+ [cytosol]. putrescine transport via ABC system (EC 3.6.3.31), encoded by MBU5434620.1 or MBU5434617.1 or MBU5434619.1 or MBU5434618.1 or MBU5434330.1.
- XAN [extracellular space] + H+ [extracellular space] ⇌ H+ [cytosol] + XAN [cytosol]. Xanthine ion-coupled transport (EC 2.A.40.-.-), encoded by MBU5435875.1 or MBU5435335.1 or MBU5435348.1.
- NADH [cytosol] + 4.5 H+ [cytosol] + Ubiquinone-8 [cytosol] ⇌ NAD [cytosol] + 3.5 H+ [extracellular space] + Ubiquinol-8 [cytosol]. NADH dehydrogenase (ubiquinone-8 & 3.5 protons) (EC 1.6.5.3), encoded by MBU5435449.1.
- Gly-Gln [extracellular space] + H2O [cytosol] + ATP [cytosol] → ADP [cytosol] + Phosphate [cytosol] + H+ [cytosol] + Gly-Gln [cytosol]. oligopeptide-transporting ATPase (EC 3.6.3.23, 3.A.1.5.-), encoded by MBU5434149.1 or MBU5435330.1 or MBU5435174.1.
- Riboflavin [extracellular space] + H+ [extracellular space] ⇌ H+ [cytosol] + Riboflavin [cytosol]. riboflavin transport in via proton symport, encoded by MBU5434894.1.
- Glycine [extracellular space] + Na+ [extracellular space] ⇌ Glycine [cytosol] + Na+ [cytosol]. glycine transport in via sodium symport (periplasm), encoded by MBU5435734.1.
- H2O [cytosol] + ATP [cytosol] + K+ [extracellular space] → ADP [cytosol] + Phosphate [cytosol] + H+ [cytosol] + K+ [cytosol]. K(+)-importing ATPase (EC 3.6.3.10, 3.6.3.12, 7.2.2.d), encoded by MBU5434387.1.
- Fe2+ [cytosol] ⇌ Fe2+ [extracellular space]. iron (II) transport via diffusion (extracellular to periplasm), encoded by MBU5434247.1 or MBU5435467.1 or MBU5434653.1.
- Thyminose [extracellular space] + H2O [cytosol] + ATP [cytosol] → Thyminose [cytosol] + ADP [cytosol] + Phosphate [cytosol] + H+ [cytosol]. monosaccharide-transporting ATPase (EC 3.6.3.17), encoded by MBU5436148.1 or MBU5436149.1.
- Arsenate [cytosol] → Arsenate [extracellular space]. Arsenate transporter, encoded by MBU5434047.1.
- Phosphate [cytosol] + H+ [cytosol] → Phosphate [extracellular space] + H+ [extracellular space]. Inorganic phosphate transporter (EC 2.A.20.-.-), encoded by MBU5434651.1.
- Gly-Tyr [extracellular space] + H2O [cytosol] + ATP [cytosol] → ADP [cytosol] + Phosphate [cytosol] + H+ [cytosol] + Gly-Tyr [cytosol]. Gly-Try ABC transporters (EC 3.A.1.5.-), encoded by MBU5434149.1 or MBU5435330.1 or MBU5435174.1.
- H+ [cytosol] + Na+ [extracellular space] ⇌ H+ [extracellular space] + Na+ [cytosol]. Proton sodium antiport, encoded by MBU5434697.1 or MBU5434697.1.
- Co2+ [cytosol] ⇌ Co2+ [extracellular space]. cobalt (Co+2) transport via diffusion (extracellular to periplasm), encoded by MBU5434316.1.
- L-Methionine S-oxide [extracellular space] + H2O [cytosol] + ATP [cytosol] → ADP [cytosol] + Phosphate [cytosol] + H+ [cytosol] + L-Methionine S-oxide [cytosol]. L-methionine S-oxide transport via ABC system, encoded by MBU5435807.1 and MBU5435808.1.
- Hg2+ [cytosol] + H2O [cytosol] + ATP [cytosol] → Hg2+ [extracellular space] + ADP [cytosol] + Phosphate [cytosol] + H+ [cytosol]. Mercury (Hg+2) ABC transporter (periplasm), encoded by MBU5435793.1 or MBU5434436.1 or MBU5434285.1.
- Ala-Leu [extracellular space] + H2O [cytosol] + ATP [cytosol] → ADP [cytosol] + Phosphate [cytosol] + H+ [cytosol] + Ala-Leu [cytosol]. oligopeptide-transporting ATPase (EC 3.6.3.23, 3.A.1.5.-), encoded by MBU5434149.1 or MBU5435330.1 or MBU5435174.1.
- Nitrate [extracellular space] + H2O [cytosol] + ATP [cytosol] → ADP [cytosol] + Phosphate [cytosol] + H+ [cytosol] + Nitrate [cytosol]. nitrate-transporting ATPase (EC 3.6.3.26, 7.3.2.e), encoded by MBU5435827.1.
- Nitrate [cytosol] + 2 H+ [cytosol] + Ubiquinol-8 [cytosol] → H2O [cytosol] + 2 H+ [extracellular space] + Nitrite [cytosol] + Ubiquinone-8 [cytosol]. Nitrate reductase (Ubiquinol-8) (periplasm) (EC 1.7.99.4), encoded by MBU5434674.1.
- Cytochrome-C-red [cytosol] + 3 H+ [extracellular space] + Nitrate [cytosol] ⇌ Cytochrome-C-ox [cytosol] + H2O [cytosol] + Nitrite [cytosol]. Nitrate reductase cytochrome-c type (2 protons translocated), encoded by MBU5434674.1.
- gly-asp-L [extracellular space] + H2O [cytosol] + ATP [cytosol] → ADP [cytosol] + Phosphate [cytosol] + H+ [cytosol] + gly-asp-L [cytosol]. oligopeptide-transporting ATPase (EC 3.6.3.23), encoded by MBU5434149.1 or MBU5435330.1 or MBU5435174.1.
- Phosphate [extracellular space] + 3 Na+ [extracellular space] ⇌ Phosphate [cytosol] + 3 Na+ [cytosol]. phosphate transport in/out via three Na+ symporter (EC 2.A.58.-.-), encoded by MBU5434205.1 or MBU5435008.1.
- gly-pro-L [extracellular space] + H2O [cytosol] + ATP [cytosol] → ADP [cytosol] + Phosphate [cytosol] + H+ [cytosol] + gly-pro-L [cytosol]. Dipeptide transport via ABC system (gly-pro-L) (EC 3.A.1.5.-), encoded by MBU5434149.1 or MBU5435330.1 or MBU5435174.1.
- Sulfate [extracellular space] + H+ [extracellular space] ⇌ Sulfate [cytosol] + H+ [cytosol]. sulfate transport in via proton symport (EC 2.A.53.-.-), encoded by MBU5434445.1.
- Gly-Leu [extracellular space] + H2O [cytosol] + ATP [cytosol] → ADP [cytosol] + Phosphate [cytosol] + H+ [cytosol] + Gly-Leu [cytosol]. Gly-Leu ABC transporters (EC 3.A.1.5.-), encoded by MBU5434149.1 or MBU5435330.1 or MBU5435174.1.
- H2O [cytosol] + ATP [cytosol] + L-Isoleucine [extracellular space] → ADP [cytosol] + Phosphate [cytosol] + H+ [cytosol] + L-Isoleucine [cytosol]. nonpolar-amino-acid-transporting ATPase (EC 3.6.3.22), encoded by MBU5435319.1 or MBU5435254.1 or MBU5435250.1 or MBU5435321.1 or MBU5435252.1 or MBU5435320.1 or MBU5435253.1 or MBU5435322.1 or MBU5435251.1 or MBU5435323.1.
- BIOT [extracellular space] + H2O [cytosol] + ATP [cytosol] → ADP [cytosol] + Phosphate [cytosol] + H+ [cytosol] + BIOT [cytosol]. Biotin ABC transporter, encoded by MBU5435521.1.
- Vitamin B12 [extracellular space] + H2O [cytosol] + ATP [cytosol] → Vitamin B12 [cytosol] + ADP [cytosol] + Phosphate [cytosol] + H+ [cytosol]. Vitamin ABC transport, encoded by MBU5434975.1 or MBU5434976.1 or MBU5434974.1.
- gly-glu-L [extracellular space] + H2O [cytosol] + ATP [cytosol] → ADP [cytosol] + Phosphate [cytosol] + H+ [cytosol] + gly-glu-L [cytosol]. Dipeptide transport via ABC system (gly-glu), encoded by MBU5434149.1 or MBU5435330.1 or MBU5435174.1.
- L-Valine [extracellular space] + H+ [extracellular space] ⇌ H+ [cytosol] + L-Valine [cytosol]. L-valine transport in via proton symport, encoded by MBU5435363.1 or MBU5435364.1.
- Ala-Gln [extracellular space] + H2O [cytosol] + ATP [cytosol] → ADP [cytosol] + Phosphate [cytosol] + H+ [cytosol] + Ala-Gln [cytosol]. oligopeptide-transporting ATPase (EC 3.6.3.23, 3.A.1.5.-), encoded by MBU5434149.1 or MBU5435330.1 or MBU5435174.1.
- met-L-ala-L [extracellular space] + H2O [cytosol] + ATP [cytosol] → ADP [cytosol] + Phosphate [cytosol] + H+ [cytosol] + met-L-ala-L [cytosol]. Dipeptide transport via ABC system (met-ala) (EC 3.A.1.5.-), encoded by MBU5434149.1 or MBU5435330.1 or MBU5435174.1.
- H2O [cytosol] + ATP [cytosol] + L-Valine [extracellular space] → ADP [cytosol] + Phosphate [cytosol] + H+ [cytosol] + L-Valine [cytosol]. nonpolar-amino-acid-transporting ATPase (EC 3.6.3.22), encoded by MBU5435319.1 or MBU5435254.1 or MBU5435250.1 or MBU5435321.1 or MBU5435252.1 or MBU5435320.1 or MBU5435253.1 or MBU5435322.1 or MBU5435251.1 or MBU5435323.1.
- gly-asn-L [extracellular space] + H2O [cytosol] + ATP [cytosol] → gly-asn-L [cytosol] + ADP [cytosol] + Phosphate [cytosol] + H+ [cytosol]. Dipeptide transport via ABC system (gly-asn) (EC 3.A.1.5.-), encoded by MBU5434149.1 or MBU5435330.1 or MBU5435174.1.
- Ala-His [extracellular space] + H2O [cytosol] + ATP [cytosol] → ADP [cytosol] + Phosphate [cytosol] + H+ [cytosol] + Ala-His [cytosol]. oligopeptide-transporting ATPase (EC 3.6.3.23, 3.A.1.5.-), encoded by MBU5434149.1 or MBU5435330.1 or MBU5435174.1.
- Calomide [extracellular space] + H2O [cytosol] + ATP [cytosol] → ADP [cytosol] + Phosphate [cytosol] + H+ [cytosol] + Calomide [cytosol]. Adenosylcobalamin transport via ABC system (periplasm) (EC 3.6.3.33), encoded by MBU5434974.1 or MBU5434975.1 or MBU5434976.1.
- Ala-Ala [extracellular space] + H2O [cytosol] + ATP [cytosol] → ADP [cytosol] + Phosphate [cytosol] + H+ [cytosol] + Ala-Ala [cytosol]. D-alanyl-D-alanine (DalaDala) transport via ABC system (periplasm) (EC 3.6.3.23), encoded by MBU5434149.1 or MBU5435330.1 or MBU5436160.1 or MBU5434151.1 or MBU5436161.1 or MBU5435176.1.
- H2O [cytosol] → H2O [extracellular space]. H2Ot5, no gene assigned.
- fe3 [extracellular space] + H2O [cytosol] + ATP [cytosol] → fe3 [cytosol] + ADP [cytosol] + Phosphate [cytosol] + H+ [cytosol]. ATP phosphohydrolase (ferric-ion-transporting) (EC 3.6.3.30, 7.2.2.e), no gene assigned.
- O2 [extracellular space] ⇌ O2 [cytosol]. O2 transport via diffusion, no gene assigned.
- CO2 [extracellular space] ⇌ CO2 [cytosol]. CO2 transporter via diffusion, no gene assigned.
- AMP [extracellular space] + H+ [extracellular space] → AMP [cytosol] + H+ [cytosol]. AMP transport in/out via proton symport, no gene assigned.
- CoA [extracellular space] → CoA [cytosol]. CoA transporter, no gene assigned.
- Ca2+ [extracellular space] + H+ [cytosol] → Ca2+ [cytosol] + H+ [extracellular space]. calcium transport in/out via proton antiporter (EC 2.A.19.-.-), no gene assigned.
- GTP [extracellular space] → GTP [cytosol]. GTP transport via diffusion (extracellular to periplasm), no gene assigned.
- 7-8-Diaminononanoate [cytosol] + H+ [cytosol] → H+ [extracellular space] + 7-8-Diaminononanoate [extracellular space]. Transport of 7,8-diaminononanoate, extracellular, no gene assigned.
- TTP [extracellular space] → TTP [cytosol]. dTTP reversible uniport, no gene assigned.
- H2O [cytosol] + ATP [cytosol] + Heme [extracellular space] → ADP [cytosol] + Phosphate [cytosol] + Heme [cytosol] + H+ [cytosol]. Heme transport via ABC system, no gene assigned.
- H+ [extracellular space] + Thiamin [extracellular space] → H+ [cytosol] + Thiamin [cytosol]. Thiamine transporter, no gene assigned.
- L-Tryptophan [extracellular space] + H+ [extracellular space] → L-Tryptophan [cytosol] + H+ [cytosol]. L-tryptophan transport in via proton symport (EC 2.A.3.1.-), no gene assigned.
- NADP [extracellular space] → NADP [cytosol]. NADP transporter, no gene assigned.
- Mn2+ [extracellular space] + H+ [extracellular space] → Mn2+ [cytosol] + H+ [cytosol]. manganese transport in via proton symport (EC 2.A.55.-.-), no gene assigned.
- H+ [extracellular space] + 8-Amino-7-oxononanoate [extracellular space] → H+ [cytosol] + 8-Amino-7-oxononanoate [cytosol]. Transport of 8-amino-7-oxononanoate, extracellular, no gene assigned.
- dATP [extracellular space] → dATP [cytosol]. Dinucleoside transport (dATP), no gene assigned.
- H+ [extracellular space] + Folate [extracellular space] → H+ [cytosol] + Folate [cytosol]. folate transport via proton simport, no gene assigned.
- 1,2-Diacyl-sn-glycerol dioctadecanoyl [extracellular space] → 1,2-Diacyl-sn-glycerol dioctadecanoyl [cytosol]. 1,2 diacylglycerol transport via flipping (periplasm to cytoplasm, n-C18:0), no gene assigned.
- H2O [cytosol] + ATP [cytosol] + GSH [extracellular space] → ADP [cytosol] + Phosphate [cytosol] + GSH [cytosol] + H+ [cytosol]. Reduced glutathione via ABC system (periplasm) (EC 7.4.2.i), no gene assigned.
- H+ [cytosol] + 2 Cl- [extracellular space] → H+ [extracellular space] + 2 Cl- [cytosol]. Chloride/proton antiport, no gene assigned.
- H+ [cytosol] + fe3 [extracellular space] → H+ [extracellular space] + fe3 [cytosol]. TRANS-RXNBWI-115525, no gene assigned.
- Cu2+ [extracellular space] + H2O [cytosol] + ATP [cytosol] → Cu2+ [cytosol] + ADP [cytosol] + Phosphate [cytosol] + H+ [cytosol]. Copper transport via ABC system, encoded by MBU5435793.1 or MBU5434436.1 or MBU5434285.1.
- H2O [cytosol] + ATP [cytosol] + Cu2+ [cytosol] → ADP [cytosol] + Phosphate [cytosol] + Cu2+ [extracellular space] + H+ [cytosol]. Copper-transporting ATPase (EC 3.6.3.-, 3.6.3.4, 3.A.3.-.-), encoded by MBU5435793.1 or MBU5434436.1 or MBU5434285.1.
- D-Ribose [extracellular space] + H2O [cytosol] + ATP [cytosol] → D-Ribose [cytosol] + ADP [cytosol] + Phosphate [cytosol] + H+ [cytosol]. monosaccharide-transporting ATPase (EC 3.6.3.17), encoded by MBU5436148.1 or MBU5436149.1.
- H2O [cytosol] + ATP [cytosol] + D-Ribose [cytosol] → ADP [cytosol] + Phosphate [cytosol] + H+ [cytosol] + D-Ribose [extracellular space]. D-ribose transport out via ABC system (EC 3.A.1.2.-), encoded by MBU5436148.1 or MBU5436149.1.
- Mg [cytosol] ⇌ Mg [extracellular space]. magnesium transport in/out via permease (no H+) (EC 1.A.35.-.-), encoded by MBU5434316.1.
- H2O [cytosol] + ATP [cytosol] + Mg [extracellular space] → ADP [cytosol] + Phosphate [cytosol] + H+ [cytosol] + Mg [cytosol]. Mg2+-importing ATPase (EC 3.6.3.2, 7.2.2.m), no gene assigned.
- 2 H+ [cytosol] + Mg [extracellular space] → 2 H+ [extracellular space] + Mg [cytosol]. magnesium (Mg+2) transport in/out via proton antiport (periplasm), no gene assigned.
- cytochrome-aa-red [cytosol] + 0.5 O2 [cytosol] + 4 H+ [cytosol] → cytochrome-aa-ox [cytosol] + H2O [cytosol] + 2 H+ [extracellular space]. cytochrome-aa oxidase (2 protons translocated), no gene assigned.
- Menaquinol 8 [cytosol] + cytochrome-aa-ox [cytosol] → 2 H+ [extracellular space] + Menaquinone 8 [cytosol] + cytochrome-aa-red [cytosol]. cytochrome-aa reductase (menaquinol: 2 protons), no gene assigned.

Genes: MBU5435135.1, MBU5436307.1, MBU5436305.1, MBU5436306.1, MBU5435807.1, MBU5435808.1, MBU5435793.1, MBU5434436.1, MBU5434285.1, MBU5434149.1, MBU5435330.1, MBU5435174.1, MBU5434651.1, MBU5435198.1, MBU5435079.1, MBU5436128.1, MBU5434975.1, MBU5434976.1, MBU5434974.1, MBU5435196.1, MBU5435595.1, MBU5434998.1, MBU5435698.1, MBU5435322.1, MBU5435251.1, MBU5435323.1, MBU5435319.1, MBU5435254.1, MBU5435321.1, MBU5435252.1, MBU5435320.1, MBU5435253.1, MBU5435250.1, MBU5435363.1, MBU5435364.1, MBU5436346.1, MBU5435834.1, MBU5436345.1, MBU5436160.1, MBU5434151.1, MBU5436161.1, MBU5435176.1, MBU5434013.1, MBU5435175.1, MBU5434463.1, MBU5434464.1, MBU5434095.1, MBU5435871.1, MBU5435495.1, MBU5434096.1, MBU5435870.1, MBU5435869.1, MBU5434097.1, MBU5434098.1, MBU5435868.1, MBU5435806.1, MBU5434572.1, MBU5435827.1, MBU5434620.1, MBU5434617.1, MBU5434619.1, MBU5434330.1, MBU5434618.1, MBU5436048.1, MBU5436047.1, MBU5435178.1, MBU5436164.1, MBU5435875.1, MBU5435335.1, MBU5435348.1, MBU5435449.1, MBU5434894.1, MBU5435734.1, MBU5434387.1, MBU5435077.1, MBU5435078.1, MBU5434247.1, MBU5435467.1, MBU5434653.1, MBU5436148.1, MBU5436149.1, MBU5434047.1, MBU5434697.1, MBU5434316.1, MBU5434674.1, MBU5435072.1, MBU5434205.1, MBU5435008.1, MBU5434445.1, MBU5435521.1